A KEGG organism pathway
Organism: Erythrobacter neustonensis (Prokaryotes > Bacteria > Alphaproteobacteria > Erythrobacter)
Derived from the reference map by orthology, which does not show that the pathway is active here.

## Reaction sequence 1
1. Acetyl-CoA + Oxaloacetate <=> Citrate. Citrate + CoA <=> Acetyl-CoA + H2O + Oxaloacetate (R00351, EC 2.3.3.1). Catalysed by citrate synthase: A9D12_12555.
2. Citrate => Isocitrate. Citrate <=> cis-Aconitate + H2O (R01325, EC 4.2.1.3). Catalysed by aconitate hydratase A / 2-methylisocitrate dehydratase: A9D12_06835. Then: Isocitrate <=> cis-Aconitate + H2O (R01900, EC 4.2.1.3). Catalysed by aconitate hydratase A / 2-methylisocitrate dehydratase: A9D12_06835. Alternatively: Citrate <=> Isocitrate (R01324, EC 4.2.1.3). Catalysed by aconitate hydratase A / 2-methylisocitrate dehydratase: A9D12_06835.
3. Isocitrate => 2-Oxoglutarate. Isocitrate + NADP+ <=> Oxalosuccinate + NADPH + H+ (R01899, EC 1.1.1.42). Catalysed by isocitrate dehydrogenase: A9D12_13530. Then: Oxalosuccinate <=> 2-Oxoglutarate + CO2 (R00268, EC 1.1.1.42). Catalysed by isocitrate dehydrogenase: A9D12_13530. Alternatively: Isocitrate + NADP+ <=> 2-Oxoglutarate + CO2 + NADPH + H+ (R00267, EC 1.1.1.42). Catalysed by isocitrate dehydrogenase: A9D12_13530.
4. 2-Oxoglutarate + Enzyme N6-(lipoyl)lysine => [Dihydrolipoyllysine-residue succinyltransferase] S-succinyldihydrolipoyllysine. 2-Oxoglutarate + Thiamin diphosphate <=> 3-Carboxy-1-hydroxypropyl-ThPP + CO2 (R00621, EC 1.2.4.2). Catalysed by 2-oxoglutarate dehydrogenase E1 component: A9D12_13710. Then: 3-Carboxy-1-hydroxypropyl-ThPP + Enzyme N6-(lipoyl)lysine <=> [Dihydrolipoyllysine-residue succinyltransferase] S-succinyldihydrolipoyllysine + Thiamin diphosphate (R03316, EC 1.2.4.2). Catalysed by 2-oxoglutarate dehydrogenase E1 component: A9D12_13710. Alternatively: 2-Oxoglutarate + Enzyme N6-(lipoyl)lysine <=> [Dihydrolipoyllysine-residue succinyltransferase] S-succinyldihydrolipoyllysine + CO2 (R01700, EC 1.2.4.2). Catalysed by 2-oxoglutarate dehydrogenase E1 component: A9D12_13710.
5. [Dihydrolipoyllysine-residue succinyltransferase] S-succinyldihydrolipoyllysine => Succinyl-CoA + Enzyme N6-(dihydrolipoyl)lysine. Succinyl-CoA + Enzyme N6-(dihydrolipoyl)lysine <=> CoA + [Dihydrolipoyllysine-residue succinyltransferase] S-succinyldihydrolipoyllysine (R02570, EC 2.3.1.61). Catalysed by 2-oxoglutarate dehydrogenase E2 component (dihydrolipoamide succinyltransferase): A9D12_13715.
6. Enzyme N6-(dihydrolipoyl)lysine => Enzyme N6-(lipoyl)lysine. Enzyme N6-(dihydrolipoyl)lysine + NAD+ <=> Enzyme N6-(lipoyl)lysine + NADH + H+ (R07618, EC 1.8.1.4). Catalysed by dihydrolipoyl dehydrogenase: A9D12_08185, A9D12_12270, A9D12_13720.
7. Succinyl-CoA <=> Succinate. ATP + Succinate + CoA <=> ADP + Orthophosphate + Succinyl-CoA (R00405, EC 6.2.1.5). Catalysed by succinyl-CoA synthetase alpha subunit: A9D12_13705; succinyl-CoA synthetase beta subunit: A9D12_04160.
8. Succinate <=> Fumarate. Quinone + Succinate <=> Hydroquinone + Fumarate (R02164, EC 1.3.5.1). Catalysed by succinate dehydrogenase flavoprotein subunit: A9D12_13030; succinate dehydrogenase iron-sulfur subunit: A9D12_12760; succinate dehydrogenase cytochrome b subunit: A9D12_13040; succinate dehydrogenase membrane anchor subunit: A9D12_13035.
9. Fumarate <=> (S)-Malate. (S)-Malate <=> Fumarate + H2O (R01082, EC 4.2.1.2). Catalysed by fumarate hydratase, class II: A9D12_04625.
10. (S)-Malate <=> Oxaloacetate. (S)-Malate + NAD+ <=> Oxaloacetate + NADH + H+ (R00342, EC 1.1.1.37). Catalysed by malate dehydrogenase: A9D12_13695.

## Reaction sequence 2
1. Glycerone phosphate <=> D-Glyceraldehyde 3-phosphate. D-Glyceraldehyde 3-phosphate <=> Glycerone phosphate (R01015, EC 5.3.1.1). Catalysed by triosephosphate isomerase (TIM): A9D12_12495.
2. D-Glyceraldehyde 3-phosphate <=> 3-Phospho-D-glyceroyl phosphate. D-Glyceraldehyde 3-phosphate + Orthophosphate + NAD+ <=> 3-Phospho-D-glyceroyl phosphate + NADH + H+ (R01061, EC 1.2.1.12). Catalysed by glyceraldehyde 3-phosphate dehydrogenase (phosphorylating): A9D12_11425.
3. 3-Phospho-D-glyceroyl phosphate <=> 3-Phospho-D-glycerate. ATP + 3-Phospho-D-glycerate <=> ADP + 3-Phospho-D-glyceroyl phosphate (R01512, EC 2.7.2.3). Catalysed by phosphoglycerate kinase: pgk (A9D12_11430).
4. 3-Phospho-D-glycerate <=> 2-Phospho-D-glycerate. 2-Phospho-D-glycerate <=> 3-Phospho-D-glycerate (R01518, EC 5.4.2.11). Catalysed by 2,3-bisphosphoglycerate-dependent phosphoglycerate mutase: gpmA (A9D12_04105).
5. 2-Phospho-D-glycerate <=> Phosphoenolpyruvate. 2-Phospho-D-glycerate <=> Phosphoenolpyruvate + H2O (R00658, EC 4.2.1.11). Catalysed by enolase 1/2/3: A9D12_11870.
6. Phosphoenolpyruvate => Pyruvate. ATP + Pyruvate <=> ADP + Phosphoenolpyruvate (R00200, EC 2.7.1.40). Catalysed by pyruvate kinase: A9D12_02945.

## Reaction sequence 3
1. D-Fructose 6-phosphate + D-Glyceraldehyde 3-phosphate <=> D-Erythrose 4-phosphate + D-Xylulose 5-phosphate (R01067, EC 2.2.1.1). Catalysed by transketolase: A9D12_11420.
2. D-Erythrose 4-phosphate + D-Fructose 6-phosphate <=> Sedoheptulose 7-phosphate + D-Glyceraldehyde 3-phosphate. Sedoheptulose 7-phosphate + D-Glyceraldehyde 3-phosphate <=> D-Erythrose 4-phosphate + D-Fructose 6-phosphate (R08575, EC 2.2.1.2). Catalysed by transaldolase: A9D12_00430.
3. Sedoheptulose 7-phosphate + D-Glyceraldehyde 3-phosphate <=> D-Ribose 5-phosphate + D-Xylulose 5-phosphate (R01641, EC 2.2.1.1). Catalysed by transketolase: A9D12_11420.
4. D-Xylulose 5-phosphate <=> D-Ribulose 5-phosphate. D-Ribulose 5-phosphate <=> D-Xylulose 5-phosphate (R01529, EC 5.1.3.1). Catalysed by ribulose-phosphate 3-epimerase: A9D12_04935.
5. D-Ribulose 5-phosphate <=> D-Ribose 5-phosphate. D-Ribose 5-phosphate <=> D-Ribulose 5-phosphate (R01056, EC 5.3.1.6). Catalysed by ribose 5-phosphate isomerase B: A9D12_11800.

## Reaction sequence 4
1. Acetyl-CoA + Oxaloacetate <=> Citrate. Reaction R00351 (A9D12_12555), as in step 1 of reaction sequence 1.
2. Citrate => cis-Aconitate. Reaction R01325 (A9D12_06835), as in step 2 of reaction sequence 1.
3. cis-Aconitate => Isocitrate. Reaction R01900 (A9D12_06835), as in step 2 of reaction sequence 1.
4. Isocitrate => Glyoxylate. Isocitrate <=> Succinate + Glyoxylate (R00479, EC 4.1.3.1). Catalysed by isocitrate/methylisocitrate lyase: A9D12_11500.
5. Acetyl-CoA + Glyoxylate <=> (S)-Malate. (S)-Malate + CoA <=> Acetyl-CoA + H2O + Glyoxylate (R00472, EC 2.3.3.9). Catalysed by malate synthase: A9D12_00630.
6. (S)-Malate <=> Oxaloacetate. Reaction R00342 (A9D12_13695), as in step 10 of reaction sequence 1.

## Reaction sequence 5
1. beta-D-Glucose 6-phosphate => D-Glucono-1,5-lactone 6-phosphate. beta-D-Glucose 6-phosphate + NADP+ <=> D-Glucono-1,5-lactone 6-phosphate + NADPH + H+ (R02736, EC 1.1.1.363, 1.1.1.49). Catalysed by glucose-6-phosphate 1-dehydrogenase: A9D12_08395.
2. D-Glucono-1,5-lactone 6-phosphate => 6-Phospho-D-gluconate. D-Glucono-1,5-lactone 6-phosphate + H2O <=> 6-Phospho-D-gluconate (R02035, EC 3.1.1.31). Catalysed by 6-phosphogluconolactonase: A9D12_07575.
3. 6-Phospho-D-gluconate => 2-Dehydro-3-deoxy-6-phospho-D-gluconate. 6-Phospho-D-gluconate <=> 2-Dehydro-3-deoxy-6-phospho-D-gluconate + H2O (R02036, EC 4.2.1.12). Catalysed by phosphogluconate dehydratase: A9D12_08390.
4. 2-Dehydro-3-deoxy-6-phospho-D-gluconate <=> D-Glyceraldehyde 3-phosphate + Pyruvate (R05605, EC 4.1.2.14). Catalysed by 2-dehydro-3-deoxyphosphogluconate aldolase / (4S)-4-hydroxy-2-oxoglutarate aldolase: A9D12_08385.

## Reaction sequence 6
1. Glycine + Lipoylprotein <=> [Protein]-S8-aminomethyldihydrolipoyllysine + CO2 (R03425, EC 1.4.4.2). Catalysed by glycine cleavage system P protein (glycine dehydrogenase) subunit 1: A9D12_07325; glycine cleavage system P protein (glycine dehydrogenase) subunit 2: A9D12_07330.
2. [Protein]-S8-aminomethyldihydrolipoyllysine + Tetrahydrofolate <=> Dihydrolipoylprotein + 5,10-Methylenetetrahydrofolate + Ammonia (R04125, EC 2.1.2.10). Catalysed by glycine cleavage system T protein (aminomethyltransferase): A9D12_07315.
3. Dihydrolipoylprotein => Lipoylprotein. Dihydrolipoylprotein + NAD+ <=> Lipoylprotein + NADH + H+ (R03815, EC 1.8.1.4). Catalysed by dihydrolipoyl dehydrogenase: A9D12_08185, A9D12_12270, A9D12_13720.
4. From the substrate of step 2: Glycine + Tetrahydrofolate => Ammonia + 5,10-Methylenetetrahydrofolate. Glycine + Tetrahydrofolate + NAD+ <=> 5,10-Methylenetetrahydrofolate + Ammonia + CO2 + NADH + H+ (R01221, EC 1.4.1.27). Catalysed by glycine cleavage system P protein (glycine dehydrogenase) subunit 1: A9D12_07325; glycine cleavage system P protein (glycine dehydrogenase) subunit 2: A9D12_07330; dihydrolipoyl dehydrogenase: A9D12_08185, A9D12_12270, A9D12_13720; glycine cleavage system T protein (aminomethyltransferase): A9D12_07315; glycine cleavage system H protein: A9D12_07320.

## Reaction sequence 7
1. 3-Phospho-D-glycerate => 3-Phosphonooxypyruvate. 3-Phospho-D-glycerate + NAD+ <=> 3-Phosphonooxypyruvate + NADH + H+ (R01513, EC 1.1.1.95). Catalysed by D-3-phosphoglycerate dehydrogenase / 2-oxoglutarate reductase: A9D12_09120.
2. 3-Phosphonooxypyruvate => O-Phospho-L-serine. O-Phospho-L-serine + 2-Oxoglutarate <=> 3-Phosphonooxypyruvate + L-Glutamate (R04173, EC 2.6.1.52). Catalysed by phosphoserine aminotransferase: A9D12_09115.
3. O-Phospho-L-serine => L-Serine. O-Phospho-L-serine + H2O <=> L-Serine + Orthophosphate (R00582, EC 3.1.3.3). Catalysed by phosphoserine phosphatase: A9D12_11695.

## Reaction sequence 8
1. Propanoyl-CoA => (S)-Methylmalonyl-CoA. ATP + Propanoyl-CoA + HCO3- <=> ADP + Orthophosphate + (S)-Methylmalonyl-CoA (R01859, EC 6.4.1.3). Catalysed by propionyl-CoA carboxylase alpha subunit: A9D12_10945; propionyl-CoA carboxylase beta subunit: A9D12_10905.
2. (S)-Methylmalonyl-CoA => (R)-Methylmalonyl-CoA. (R)-Methylmalonyl-CoA <=> (S)-Methylmalonyl-CoA (R02765, EC 5.1.99.1). Catalysed by methylmalonyl-CoA/ethylmalonyl-CoA epimerase: A9D12_10915.
3. (R)-Methylmalonyl-CoA <=> Succinyl-CoA (R00833, EC 5.4.99.2). Catalysed by methylmalonyl-CoA mutase: A9D12_10925.

## Reaction sequence 9
1. (S)-Malate <=> Pyruvate + CO2. (S)-Malate + NADP+ <=> Pyruvate + CO2 + NADPH + H+ (R00216, EC 1.1.1.40). Catalysed by malate dehydrogenase (oxaloacetate-decarboxylating)(NADP+): A9D12_03900.
2. Pyruvate => Phosphoenolpyruvate. ATP + Pyruvate + Orthophosphate <=> AMP + Phosphoenolpyruvate + Diphosphate (R00206, EC 2.7.9.1). Catalysed by pyruvate, orthophosphate dikinase: A9D12_11990.

## Reaction sequence 10 (genes listed for only part of it)
1. Acetyl-CoA => Malonyl-CoA. ATP + Acetyl-CoA + HCO3- <=> ADP + Orthophosphate + Malonyl-CoA (R00742, EC 6.4.1.2). Catalysed by acetyl-CoA carboxylase, biotin carboxylase subunit: A9D12_10320; acetyl-CoA carboxylase carboxyl transferase subunit alpha: A9D12_09060, A9D12_10985; acetyl-CoA carboxylase carboxyl transferase subunit beta: A9D12_13445; acetyl-CoA carboxylase biotin carboxyl carrier protein: A9D12_10325.
2. Malonyl-CoA => 3-Oxopropanoate. 3-Oxopropanoate + CoA + NADP+ <=> Malonyl-CoA + NADPH + H+ (R00740, EC 1.2.1.75). Catalysed by malonyl-CoA reductase / 3-hydroxypropionate dehydrogenase (NADP+): A9D12_09055.
3. 3-Oxopropanoate => 3-Hydroxypropanoate. 3-Hydroxypropanoate + NADP+ <=> 3-Oxopropanoate + NADPH + H+ (R09289, EC 1.1.1.298). Catalysed by malonyl-CoA reductase / 3-hydroxypropionate dehydrogenase (NADP+): A9D12_09055.
4. 3-Hydroxypropanoate => 3-Hydroxypropionyl-CoA. 3-Hydroxypropionyl-CoA + Diphosphate + AMP <=> 3-Hydroxypropanoate + CoA + ATP (R09286, EC 6.2.1.36). Catalysed by acrylyl-CoA reductase (NADPH) / 3-hydroxypropionyl-CoA dehydratase / 3-hydroxypropionyl-CoA synthetase: A9D12_09050.
5. 3-Hydroxypropionyl-CoA => Propenoyl-CoA. 3-Hydroxypropionyl-CoA <=> Propenoyl-CoA + H2O (R03045, EC 4.2.1.116). Catalysed by acrylyl-CoA reductase (NADPH) / 3-hydroxypropionyl-CoA dehydratase / 3-hydroxypropionyl-CoA synthetase: A9D12_09050.
6. Propenoyl-CoA => Propanoyl-CoA. Propanoyl-CoA + NADP+ <=> Propenoyl-CoA + NADPH + H+ (R00919, EC 1.3.1.84). Catalysed by acrylyl-CoA reductase (NADPH) / 3-hydroxypropionyl-CoA dehydratase / 3-hydroxypropionyl-CoA synthetase: A9D12_09050.
7. Propanoyl-CoA => (S)-Methylmalonyl-CoA. Reaction R01859 (A9D12_10945, A9D12_10905), as in step 1 of reaction sequence 8.
8. (S)-Methylmalonyl-CoA => (R)-Methylmalonyl-CoA. Reaction R02765 (A9D12_10915), as in step 2 of reaction sequence 8.
9. (R)-Methylmalonyl-CoA => Succinyl-CoA. Reaction R00833 (A9D12_10925), as in step 3 of reaction sequence 8.
10. Succinyl-CoA <=> Succinate. Reaction R00406. No gene is listed for this step.
11. Succinate <=> Fumarate. Reaction R02164 (A9D12_13030, A9D12_12760, A9D12_13040, A9D12_13035), as in step 8 of reaction sequence 1.
12. Fumarate <=> (S)-Malate. Reaction R01082 (A9D12_04625), as in step 9 of reaction sequence 1.
13. (S)-Malate <=> L-Malyl-CoA. Reaction R00406. No gene is listed for this step.
14. L-Malyl-CoA <=> Acetyl-CoA + Glyoxylate. Reaction R00473. No gene is listed for this step.
15. From the product of step 6: Propanoyl-CoA <=> L-erythro-3-Methylmalyl-CoA. Reaction R00934. No gene is listed for this step.
16. L-erythro-3-Methylmalyl-CoA <=> 2-Methylfumaryl-CoA. Reaction R05076. No gene is listed for this step.
17. 2-Methylfumaryl-CoA <=> 3-Methylfumaryl-CoA (R09283, EC 5.4.1.3). Catalysed by 2-methylfumaryl-CoA isomerase: A9D12_05440.
18. 3-Methylfumaryl-CoA => (3S)-Citramalyl-CoA. 3-Methylfumaryl-CoA + H2O <=> (3S)-Citramalyl-CoA (R09282, EC 4.2.1.153). Catalysed by 3-methylfumaryl-CoA hydratase: A9D12_05430.
19. (3S)-Citramalyl-CoA => Acetyl-CoA + Pyruvate. Reaction R00237. No gene is listed for this step.

## Reaction sequence 11 (genes listed for only part of it)
1. CO2 + D-Ribulose 1,5-bisphosphate => 3-Phospho-D-glycerate. Reaction R00024. No gene is listed for this step.
2. 3-Phospho-D-glycerate <=> 3-Phospho-D-glyceroyl phosphate. Reaction R01512 (pgk), as in step 3 of reaction sequence 2.
3. 3-Phospho-D-glyceroyl phosphate <=> D-Glyceraldehyde 3-phosphate. Reaction R01061 (A9D12_11425), as in step 2 of reaction sequence 2.
4. D-Glyceraldehyde 3-phosphate <=> Glycerone phosphate. Reaction R01015 (A9D12_12495), as in step 1 of reaction sequence 2.
5. D-Glyceraldehyde 3-phosphate + Glycerone phosphate <=> D-Fructose 1,6-bisphosphate. D-Fructose 1,6-bisphosphate <=> Glycerone phosphate + D-Glyceraldehyde 3-phosphate (R01068, EC 4.1.2.13). Catalysed by fructose-bisphosphate aldolase, class I: A9D12_11445.
6. D-Fructose 1,6-bisphosphate => D-Fructose 6-phosphate. D-Fructose 1,6-bisphosphate + H2O <=> D-Fructose 6-phosphate + Orthophosphate (R00762, EC 3.1.3.11). Catalysed by fructose-1,6-bisphosphatase II / sedoheptulose-1,7-bisphosphatase: A9D12_03190.
7. D-Fructose 6-phosphate + D-Glyceraldehyde 3-phosphate <=> D-Erythrose 4-phosphate + D-Xylulose 5-phosphate. Reaction R01067 (A9D12_11420), as in step 1 of reaction sequence 3.
8. D-Erythrose 4-phosphate + Glycerone phosphate => Sedoheptulose 1,7-bisphosphate. Sedoheptulose 1,7-bisphosphate <=> Glycerone phosphate + D-Erythrose 4-phosphate (R01829, EC 4.1.2.13). Catalysed by fructose-bisphosphate aldolase, class I: A9D12_11445.
9. From the product of step 7: D-Erythrose 4-phosphate + D-Fructose 6-phosphate <=> Sedoheptulose 7-phosphate + D-Glyceraldehyde 3-phosphate. Reaction R08575 (A9D12_00430), as in step 2 of reaction sequence 3.
10. From the product of step 8: Sedoheptulose 1,7-bisphosphate => Sedoheptulose 7-phosphate. Sedoheptulose 1,7-bisphosphate + H2O <=> Sedoheptulose 7-phosphate + Orthophosphate (R01845, EC 3.1.3.11, 3.1.3.37). Catalysed by fructose-1,6-bisphosphatase II / sedoheptulose-1,7-bisphosphatase: A9D12_03190.
11. Sedoheptulose 7-phosphate + D-Glyceraldehyde 3-phosphate <=> D-Ribose 5-phosphate + D-Xylulose 5-phosphate. Reaction R01641 (A9D12_11420), as in step 3 of reaction sequence 3.
12. D-Ribose 5-phosphate <=> D-Ribulose 5-phosphate. Reaction R01056 (A9D12_11800), as in step 5 of reaction sequence 3.
13. From the product of step 11: D-Xylulose 5-phosphate <=> D-Ribulose 5-phosphate. Reaction R01529 (A9D12_04935), as in step 4 of reaction sequence 3.
14. D-Ribulose 5-phosphate => D-Ribulose 1,5-bisphosphate. Reaction R01523. No gene is listed for this step.

## Reaction sequence 12 (genes listed for only part of it)
1. beta-D-Glucose 6-phosphate => D-Glucono-1,5-lactone 6-phosphate. Reaction R02736 (A9D12_08395), as in step 1 of reaction sequence 5. Alternatively: beta-D-Glucose 6-phosphate + NAD+ <=> D-Glucono-1,5-lactone 6-phosphate + NADH + H+ (R10907, EC 1.1.1.363). Catalysed by glucose-6-phosphate 1-dehydrogenase: A9D12_08395.
2. D-Glucono-1,5-lactone 6-phosphate => 6-Phospho-D-gluconate. Reaction R02035 (A9D12_07575), as in step 2 of reaction sequence 5.
3. 6-Phospho-D-gluconate => D-Ribulose 5-phosphate. Reaction R01528 or R10221. No gene is listed for this step.
4. D-Ribulose 5-phosphate <=> D-Xylulose 5-phosphate. Reaction R01529 (A9D12_04935), as in step 4 of reaction sequence 3.
5. From the product of step 3: D-Ribulose 5-phosphate <=> D-Ribose 5-phosphate. Reaction R01056 (A9D12_11800), as in step 5 of reaction sequence 3.
6. D-Ribose 5-phosphate + D-Xylulose 5-phosphate <=> Sedoheptulose 7-phosphate + D-Glyceraldehyde 3-phosphate. Reaction R01641 (A9D12_11420), as in step 3 of reaction sequence 3.
7. Sedoheptulose 7-phosphate + D-Glyceraldehyde 3-phosphate <=> D-Erythrose 4-phosphate + D-Fructose 6-phosphate. Reaction R08575 (A9D12_00430), as in step 2 of reaction sequence 3.
8. D-Erythrose 4-phosphate + D-Xylulose 5-phosphate <=> D-Fructose 6-phosphate + D-Glyceraldehyde 3-phosphate. Reaction R01067 (A9D12_11420), as in step 1 of reaction sequence 3.
9. D-Fructose 6-phosphate <=> alpha-D-Glucose 6-phosphate. alpha-D-Glucose 6-phosphate <=> D-Fructose 6-phosphate (R13199, EC 5.3.1.9). Catalysed by glucose-6-phosphate isomerase: A9D12_10880.
10. alpha-D-Glucose 6-phosphate <=> beta-D-Glucose 6-phosphate (R02739, EC 5.3.1.9). Catalysed by glucose-6-phosphate isomerase: A9D12_10880.

## Reaction sequence 13 (genes listed for only part of it)
1. Acetyl-CoA <=> Acetoacetyl-CoA. 2 Acetyl-CoA <=> CoA + Acetoacetyl-CoA (R00238, EC 2.3.1.16, 2.3.1.9). Catalysed by acetyl-CoA C-acetyltransferase: A9D12_05340, A9D12_05435, A9D12_06710, A9D12_06715, A9D12_08575, A9D12_12690.
2. Acetoacetyl-CoA <=> (R)-3-Hydroxybutanoyl-CoA. (R)-3-Hydroxybutanoyl-CoA + NADP+ <=> Acetoacetyl-CoA + NADPH + H+ (R01977, EC 1.1.1.36). Catalysed by acetoacetyl-CoA reductase: A9D12_05025.
3. (R)-3-Hydroxybutanoyl-CoA <=> Crotonoyl-CoA. Reaction R03027. No gene is listed for this step.
4. Crotonoyl-CoA => (2S)-Ethylmalonyl-CoA. Reaction R09291. No gene is listed for this step.
5. (2S)-Ethylmalonyl-CoA <=> (2R)-Ethylmalonyl-CoA (R09979, EC 5.1.99.1). Catalysed by methylmalonyl-CoA/ethylmalonyl-CoA epimerase: A9D12_10915.
6. (2R)-Ethylmalonyl-CoA => (2S)-Methylsuccinyl-CoA. Reaction R09292. No gene is listed for this step.
7. (2S)-Methylsuccinyl-CoA => 2-Methylfumaryl-CoA. (2S)-Methylsuccinyl-CoA + Electron-transferring flavoprotein <=> 2-Methylfumaryl-CoA + Reduced electron-transferring flavoprotein (R09293, EC 1.3.8.12). Catalysed by (2S)-methylsuccinyl-CoA dehydrogenase: A9D12_00115.
8. 2-Methylfumaryl-CoA <=> L-erythro-3-Methylmalyl-CoA. Reaction R05076. No gene is listed for this step.
9. L-erythro-3-Methylmalyl-CoA <=> Propanoyl-CoA + Glyoxylate. Reaction R00934. No gene is listed for this step.
10. Glyoxylate <=> L-Malyl-CoA. Reaction R00473. No gene is listed for this step.
11. L-Malyl-CoA => (S)-Malate. Reaction R10612. No gene is listed for this step.
12. From the product of step 9: Propanoyl-CoA => (S)-Methylmalonyl-CoA. Reaction R01859 (A9D12_10945, A9D12_10905), as in step 1 of reaction sequence 8.
13. (S)-Methylmalonyl-CoA => (R)-Methylmalonyl-CoA. Reaction R02765 (A9D12_10915), as in step 2 of reaction sequence 8.
14. (R)-Methylmalonyl-CoA => Succinyl-CoA. Reaction R00833 (A9D12_10925), as in step 3 of reaction sequence 8.

## Reaction sequence 14 (genes listed for only part of it)
1. Phosphoenolpyruvate => Oxaloacetate. Orthophosphate + Oxaloacetate <=> H2O + Phosphoenolpyruvate + CO2 (R00345, EC 4.1.1.31). Catalysed by phosphoenolpyruvate carboxylase: A9D12_08410.
2. Oxaloacetate <=> L-Aspartate. Reaction R00355. No gene is listed for this step.
3. L-Aspartate <=> Oxaloacetate. Reaction R00355. No gene is listed for this step.
4. Oxaloacetate => Phosphoenolpyruvate. ATP + Oxaloacetate <=> ADP + Phosphoenolpyruvate + CO2 (R00341, EC 4.1.1.49). Catalysed by phosphoenolpyruvate carboxykinase (ATP): A9D12_09305.

## Further reactions
alpha-D-Glucose => alpha-D-Glucose 6-phosphate. ATP + alpha-D-Glucose <=> ADP + alpha-D-Glucose 6-phosphate (R01786, EC 2.7.1.2). Catalysed by glucokinase: A9D12_08415.
Hydrogen peroxide => Oxygen. 2 Hydrogen peroxide <=> Oxygen + 2 H2O (R00009, EC 1.11.1.6). Catalysed by catalase: A9D12_08210.
Glycine => L-Serine. 5,10-Methylenetetrahydrofolate + Glycine + H2O <=> Tetrahydrofolate + L-Serine (R00945, EC 2.1.2.1). Catalysed by glycine hydroxymethyltransferase: glyA (A9D12_11795).
Acetate => Acetyl-CoA. ATP + Acetate + CoA <=> AMP + Diphosphate + Acetyl-CoA (R00235, EC 6.2.1.1). Catalysed by acetyl-CoA synthetase: A9D12_08505.
10-Formyltetrahydrofolate => 5,10-Methenyltetrahydrofolate. 5,10-Methenyltetrahydrofolate + H2O <=> 10-Formyltetrahydrofolate + H+ (R01655, EC 3.5.4.9). Catalysed by methylenetetrahydrofolate dehydrogenase (NADP+) / methenyltetrahydrofolate cyclohydrolase: A9D12_05855.
5,10-Methenyltetrahydrofolate => 5,10-Methylenetetrahydrofolate. 5,10-Methylenetetrahydrofolate + NADP+ <=> 5,10-Methenyltetrahydrofolate + NADPH (R01220, EC 1.5.1.5). Catalysed by methylenetetrahydrofolate dehydrogenase (NADP+) / methenyltetrahydrofolate cyclohydrolase: A9D12_05855.
5,10-Methylenetetrahydrofolate => 5-Methyltetrahydrofolate. 5-Methyltetrahydrofolate + NAD+ <=> 5,10-Methylenetetrahydrofolate + NADH + H+ (R07168, EC 1.5.1.54). Catalysed by methylenetetrahydrofolate reductase (NADH): A9D12_07295.
3-Oxopropanoate => Acetyl-CoA. 3-Oxopropanoate + CoA + NAD+ <=> Acetyl-CoA + CO2 + NADH + H+ (R00705, EC 1.2.1.18, 1.2.1.27). Catalysed by malonate-semialdehyde dehydrogenase (acetylating) / methylmalonate-semialdehyde dehydrogenase: A9D12_07345.
3-Oxopropanoate => Acetyl-CoA. 3-Oxopropanoate + CoA + NADP+ <=> Acetyl-CoA + CO2 + NADPH + H+ (R00706, EC 1.2.1.18). Catalysed by malonate-semialdehyde dehydrogenase (acetylating) / methylmalonate-semialdehyde dehydrogenase: A9D12_07345.
L-Serine => O-Acetyl-L-serine. L-Serine + Acetyl-CoA <=> O-Acetyl-L-serine + CoA (R00586, EC 2.3.1.30). Catalysed by serine O-acetyltransferase: A9D12_00550.
D-Ribose 5-phosphate <=> 5-Phospho-alpha-D-ribose 1-diphosphate. ATP + D-Ribose 5-phosphate <=> AMP + 5-Phospho-alpha-D-ribose 1-diphosphate (R01049, EC 2.7.6.1). Catalysed by ribose-phosphate pyrophosphokinase: A9D12_03850.
(Z)-But-2-ene-1,2,3-tricarboxylate <=> (2S,3R)-3-Hydroxybutane-1,2,3-tricarboxylate. (2S,3R)-3-Hydroxybutane-1,2,3-tricarboxylate <=> (Z)-But-2-ene-1,2,3-tricarboxylate + H2O (R04425, EC 4.2.1.99). Catalysed by aconitate hydratase A / 2-methylisocitrate dehydratase: A9D12_06835.
Pyruvate => Acetyl-CoA. Pyruvate + CoA + NAD+ <=> Acetyl-CoA + CO2 + NADH + H+ (R00209, EC 1.2.1.104). Catalysed by pyruvate dehydrogenase E1 component subunit alpha: A9D12_12440; pyruvate dehydrogenase E1 component subunit beta: A9D12_12435; dihydrolipoyl dehydrogenase: A9D12_08185, A9D12_12270, A9D12_13720; pyruvate dehydrogenase E2 component (dihydrolipoyllysine-residue acetyltransferase): A9D12_12255.
(S)-3-Hydroxybutanoyl-CoA <=> Acetoacetyl-CoA. (S)-3-Hydroxybutanoyl-CoA + NADP+ <=> Acetoacetyl-CoA + NADPH + H+ (R01976, EC 1.1.1.157). Catalysed by 3-hydroxybutyryl-CoA dehydrogenase: A9D12_03880.
2-Oxoglutarate => Succinyl-CoA. 2-Oxoglutarate + CoA + NAD+ <=> Succinyl-CoA + CO2 + NADH + H+ (R08549, EC 1.2.1.105). Catalysed by 2-oxoglutarate dehydrogenase E1 component: A9D12_13710; dihydrolipoyl dehydrogenase: A9D12_08185, A9D12_12270, A9D12_13720; 2-oxoglutarate dehydrogenase E2 component (dihydrolipoamide succinyltransferase): A9D12_13715.
alpha-D-Glucose 6-phosphate <=> beta-D-Fructose 6-phosphate (R02740, EC 5.3.1.9). Catalysed by glucose-6-phosphate isomerase: A9D12_10880.
L-Serine => Ammonia + Pyruvate. L-Serine <=> Pyruvate + Ammonia (R00220, EC 4.3.1.19). Catalysed by threonine dehydratase: A9D12_08710, A9D12_10750.
Formaldehyde => Formate. S-Formylglutathione + H2O <=> Formate + Glutathione (R00527, EC 3.1.2.12). Catalysed by S-formylglutathione hydrolase: A9D12_05270.
Formaldehyde => Formate. S-(Hydroxymethyl)glutathione + NAD+ <=> S-Formylglutathione + NADH + H+ (R06983, EC 1.1.1.284). Catalysed by S-(hydroxymethyl)glutathione dehydrogenase / alcohol dehydrogenase: A9D12_06160, A9D12_07775.

The pathway described above: Carbon metabolism - Erythrobacter neustonensis
KEGG pathway pns01200
Class: Pathway map

## Modules complete in this genome
Serine biosynthesis, glycerate-3P => serine (M00020)
Cysteine biosynthesis, serine => cysteine (M00021)
Citrate cycle, first carbon oxidation, oxaloacetate => 2-oxoglutarate (M00010)
Citrate cycle, second carbon oxidation, 2-oxoglutarate => oxaloacetate (M00011)
Glyoxylate cycle (M00012)
Glycolysis, core module involving three-carbon compounds (M00002)
PRPP biosynthesis, ribose-5P => PRPP (M00005)
Pentose phosphate pathway, non-oxidative phase, fructose-6P => ribose-5P (M00007)
Entner-Doudoroff pathway, glucose-6P => glyceraldehyde-3P + pyruvate (M00008)
Citrate cycle (TCA cycle, Krebs cycle) (M00009)
Propanoyl-CoA metabolism, propanoyl-CoA => succinyl-CoA (M00741)
Glycine cleavage system (M00621)
CAM (Crassulacean acid metabolism), dark (M00168)
Pyruvate oxidation, pyruvate => acetyl-CoA (M00307)
CAM (Crassulacean acid metabolism), light (M00169)
